One subsystem of Stanieria-Cyanosphaera (paromita98/RECONSTRUCTION-OF-GENOME-SCALE-METABOLIC-MODEL), a genome-scale metabolic model of Stanieria cyanosphaera: 12 reactions and 4 genes.

- H2O + Sucrose => D-Glucose + D-Fructose in the cytosol. sucrose glucohydrolase (EC 3.2.1.26, 3.2.1.48), encoded by NC_019748_1_1947814_1949181 or NC_019748_1_4935600_4934311 or NC_019748_1_763056_764345.
- D-Glucose + ATP => H+ + ADP + D-glucose-6-phosphate in the cytosol. ATP:D-glucose 6-phosphotransferase (EC 2.7.1.1, 2.7.1.2), no gene assigned.
- D-glucose-6-phosphate <=> D-fructose-6-phosphate in the cytosol. D-glucose-6-phosphate aldose-ketose-isomerase (EC 5.3.1.9), encoded by NC_019748_1_2183164_2184684.
- beta-D-Glucose 6-phosphate <=> D-fructose-6-phosphate in the cytosol. beta-D-Glucose 6-phosphate ketol-isomerase (EC 5.3.1.9), encoded by NC_019748_1_2183164_2184684.
- D-glucose-6-phosphate <=> beta-D-Glucose 6-phosphate in the cytosol. alpha-D-Glucose 6-phosphate ketol-isomerase (EC 5.3.1.9), encoded by NC_019748_1_2183164_2184684.
- ATP + D-Fructose => H+ + ADP + D-fructose-6-phosphate in the cytosol. ATP:D-fructose 6-phosphotransferase (EC 2.7.1.4), no gene assigned.
- ATP + D-Fructose => H+ + ADP + 6-O-phosphonato-beta-D-fructofuranose in the cytosol. ATP:D-fructose 6-phosphotransferase (EC 2.7.1.4), no gene assigned.
- 6-O-phosphonato-alpha-D-glucopyranose <=> 6-O-phosphonato-beta-D-fructofuranose in the cytosol. alpha-D-Glucose 6-phosphate ketol-isomerase (EC 5.3.1.9), encoded by NC_019748_1_2183164_2184684.
- ATP + beta-D-Glucose => H+ + ADP + beta-D-Glucose 6-phosphate in the cytosol. ATP:beta-D-glucose 6-phosphotransferase (EC 2.7.1.1, 2.7.1.2), no gene assigned.
- H2O + Sucrose => ALPHA-D-GLUCOSE + FRUCTOSE in the cytosol. sucrose alpha-glucohydrolase (EC 3.2.1.26, 3.2.1.48), encoded by NC_019748_1_4935600_4934311 or NC_019748_1_763056_764345.
- ATP + ALPHA-D-GLUCOSE => H+ + ADP + 6-O-phosphonato-alpha-D-glucopyranose in the cytosol. ATP:alpha-D-glucose 6-phosphotransferase (EC 2.7.1.1, 2.7.1.2), no gene assigned.
- ATP + FRUCTOSE => H+ + ADP + 6-O-phosphonato-beta-D-fructofuranose in the cytosol. ATP:D-fructose 6-phosphotransferase (EC 2.7.1.4), no gene assigned.

Subsystem: sucrose degradation III (sucrose invertase)